One subsystem of Latilactobacillus_curvatus_ELA214059_testmultiplegenomes (TheMEMOLab/SalmonMicrobialGenomeAtlas_SMGA), a genome-scale metabolic model of Latilactobacillus curvatus: 4 reactions and 3 genes.
The model file names no subsystems; reactions are grouped by the subsystem or pathway that their identifiers have in BiGG, VMH, KEGG or MetaCyc, so a group may be only a fragment of its pathway.

reaction | equation | compartment | EC | gene rule | PMID
S hydroxymethylglutathione synthase | Reduced glutathione + Formaldehyde <=> Hydroxymethylglutathione | cytosol | 4.4.1.22 | unknown gene | -
ATP D fructose 6 phosphate 1 phosphotransferase | ATP + D-Fructose 6-phosphate => ADP + H+ + D-Fructose 1,6-bisphosphate | cytosol | 2.7.1.11 | Latilactobacillus_curvatus_ELA214059__testmultiplegenomes.RAST.CDS.394 | -
D Fructose 1 6 bisphosphate 1 phosphohydrolase | H2O + D-Fructose 1,6-bisphosphate => Phosphate + D-Fructose 6-phosphate | cytosol | 3.1.3.11 | Latilactobacillus_curvatus_ELA214059__testmultiplegenomes.RAST.CDS.1252 | -
D fructose 1 6 bisphosphate D glyceraldehyde 3 phosphate lyase glycerone phosphate forming | D-Fructose 1,6-bisphosphate <=> Dihydroxyacetone phosphate + Glyceraldehyde 3-phosphate | cytosol | 4.1.2.13 | Latilactobacillus_curvatus_ELA214059__testmultiplegenomes.RAST.CDS.855 | -

Genes: Latilactobacillus_curvatus_ELA214059__testmultiplegenomes.RAST.CDS.394, Latilactobacillus_curvatus_ELA214059__testmultiplegenomes.RAST.CDS.1252, Latilactobacillus_curvatus_ELA214059__testmultiplegenomes.RAST.CDS.855

Subsystem: Methane metabolism